Pentose phosphate pathway in Parabacteroides nov ERR1203954
Subsystem of AGORA2 Parabacteroides nov ERR1203954, a genome-scale metabolic model of Parabacteroides nov ERR1203954, version 2.01. It holds 19 reactions and 23 genes.
Reactions are grouped by the subsystem they have in other AGORA2 strains.

1. Deoxyribokinase, EC 2.7.1.15
   ATP + 2-deoxy-D-ribose → 2-deoxy-D-ribose 5-phosphate(2-) + ADP + H+  (cytoplasm)
   Genes: ERR1203954.contigs.RAST.CDS.2148 or ERR1203954.contigs.RAST.CDS.4244 or ERR1203954.contigs.RAST.CDS.4043

2. 2-Deoxy-D-ribose-5-phosphate acetaldehyde-lyase, EC 4.1.2.4
   2-deoxy-D-ribose 5-phosphate(2-) ⇌ Acetaldehyde + Glyceraldehyde 3-phosphate  (cytoplasm)
   Genes: ERR1203954.contigs.RAST.CDS.453

3. 2-dehydro-3-deoxy-D-gluconate-6-phosphate, EC 4.1.2.14
   2-Dehydro-3-deoxy-D-gluconate 6-phosphate ⇌ Glyceraldehyde 3-phosphate + Pyruvate  (cytoplasm)
   Genes: ERR1203954.contigs.RAST.CDS.119 and ERR1203954.contigs.RAST.CDS.119

4. Transaldolase, EC 2.2.1.2
   Glyceraldehyde 3-phosphate + Sedoheptulose 7-phosphate ⇌ D-Erythrose 4-phosphate + D-Fructose 6-phosphate  (cytoplasm)
   Genes: ERR1203954.contigs.RAST.CDS.436

5. Sedoheptulose 1,7-bisphosphate D-glyceraldehyde-3-phosphate-lyase, EC 4.1.2.13
   Sedoheptulose 1,7-bisphosphate ⇌ Dihydroxyacetone phosphate + D-Erythrose 4-phosphate  (cytoplasm)
   Genes: ERR1203954.contigs.RAST.CDS.2950 or ERR1203954.contigs.RAST.CDS.3745 or ERR1203954.contigs.RAST.CDS.2695

6. Transketolase, EC 2.2.1.1
   D-Erythrose 4-phosphate + D-xylulose 5-phosphate(2-) ⇌ D-Fructose 6-phosphate + Glyceraldehyde 3-phosphate  (cytoplasm)
   Genes: ERR1203954.contigs.RAST.CDS.4254

7. Transketolase, EC 2.2.1.1
   alpha-D-Ribose 5-phosphate + D-xylulose 5-phosphate(2-) ⇌ Glyceraldehyde 3-phosphate + Sedoheptulose 7-phosphate  (cytoplasm)
   Genes: ERR1203954.contigs.RAST.CDS.4254

8. ATPSedoheptulose 7-phosphate 1-phosphotransferase, EC 2.7.1.11
   ATP + Sedoheptulose 7-phosphate → ADP + H+ + Sedoheptulose 1,7-bisphosphate  (cytoplasm)
   Genes: ERR1203954.contigs.RAST.CDS.1476 or ERR1203954.contigs.RAST.CDS.4136

9. D-Glucono-1,5-lactone lactonohydrolase, EC 3.1.1.17
   Gluconolactone + H2O ⇌ D-gluconate + H+  (cytoplasm)
   Genes: ERR1203954.contigs.RAST.CDS.2167 or ERR1203954.contigs.RAST.CDS.1927

10. beta-D-Glucose-6-phosphateNADP+ 1-oxoreductase, EC 1.1.1.49
   beta-D-glucose 6-phosphate + NADP+ ⇌ 6-phospho-D-glucono-1,5-lactone + H+ + NADPH  (cytoplasm)
   Genes: ERR1203954.contigs.RAST.CDS.3589

11. 6-Phosphogluconolactonase, EC 3.1.1.31
   6-phospho-D-glucono-1,5-lactone + H2O → 6-Phospho-D-gluconate + H+  (cytoplasm)
   Genes: ERR1203954.contigs.RAST.CDS.3588

12. Phosphogluconate Dehydrogenase, EC 1.1.1.351, 1.1.1.44
   6-Phospho-D-gluconate + NADP+ → CO2 + NADPH + D-ribulose 5-phosphate(2-)  (cytoplasm)
   Genes: ERR1203954.contigs.RAST.CDS.3590

13. Ribulose 5-Phosphate 3-Epimerase, EC 5.1.3.1
   D-ribulose 5-phosphate(2-) ⇌ D-xylulose 5-phosphate(2-)  (cytoplasm)
   Genes: ERR1203954.contigs.RAST.CDS.4294 or ERR1203954.contigs.RAST.CDS.926

14. Ribose-5-Phosphate Isomerase, EC 5.3.1.6
   alpha-D-Ribose 5-phosphate ⇌ D-ribulose 5-phosphate(2-)  (cytoplasm)
   Genes: ERR1203954.contigs.RAST.CDS.148 or ERR1203954.contigs.RAST.CDS.4255

15. phosphogluconate dehydrogenase, NAD-dependent
   6-Phospho-D-gluconate + NAD+ → CO2 + NADH + D-ribulose 5-phosphate(2-)  (cytoplasm)
   Genes: ERR1203954.contigs.RAST.CDS.3590

16. glucose 6-phosphate dehydrogenase
   D-Glucose 6-phosphate + NADP+ → 6-phospho-D-glucono-1,5-lactone + H+ + NADPH  (cytoplasm)
   Genes: ERR1203954.contigs.RAST.CDS.3589

17. Ribokinase, EC 2.7.1.15
   ATP + D-ribose → ADP + H+ + alpha-D-Ribose 5-phosphate  (cytoplasm)
   Genes: ERR1203954.contigs.RAST.CDS.4043 or ERR1203954.contigs.RAST.CDS.4244 or ERR1203954.contigs.RAST.CDS.2148

18. Phosphoribosylpyrophosphate Synthetase, EC 2.7.6.1
   ATP + alpha-D-Ribose 5-phosphate ⇌ AMP + H+ + 5-Phospho-alpha-D-ribose 1-diphosphate  (cytoplasm)
   Genes: ERR1203954.contigs.RAST.CDS.4172

19. Xylulokinase, EC 2.7.1.17
   ATP + D-xylulose → ADP + H+ + D-xylulose 5-phosphate(2-)  (cytoplasm)
   Genes: ERR1203954.contigs.RAST.CDS.3496